Path2Models BMID000000141534: Glycerophospholipid metabolism
Organism: Desulfobulbus propionicus (strain ATCC 33891 / DSM 2032 / 1pr3)
24 reactions and 31 genes.
The model assigns no subsystems; reactions are grouped by the KEGG pathway of their KEGG reaction, so a group may be only a fragment of its pathway. Arrows are two-way because the pipeline did not curate directions.

1. CDP-diacylglycerol:L-serine 3-phosphatidyltransferase, EC 2.7.8.8
   H(+) + CMP + 3-sn-phosphatidyl-L-serine <-> a CDP-diacylglycerol + L-serine  (intracellular)
   Genes: Despr_2537 or MetaCyc_GH80_2576_MONOMER

2. CTP:phosphatidate cytidyltransferase, EC 2.7.7.41
   H(+) + diphosphate(3-) + a CDP-diacylglycerol <-> H(+) + a 1,2-diacylglycerol-3-phosphate + CTP(3-)  (intracellular)
   Genes: Despr_0821 or MetaCyc_GH80_839_MONOMER

3. acyl-CoA:1-acyl-sn-glycerol-3-phosphate 2-O-acyltransferase, EC 2.3.1.51
   a 1,2-diacylglycerol-3-phosphate + CoA <-> 1-acyl-sn-glycerol 3-phosphate + acyl-CoA  (intracellular)
   Genes: Despr_0575 or MetaCyc_GH80_585_MONOMER

4. acyl-CoA:sn-glycerol-3-phosphate 1-O-acyltransferase, EC 2.3.1.15
   CoA + 1-acyl-sn-glycerol 3-phosphate <-> acyl-CoA + sn-glycerol 3-phosphate(2-)  (intracellular)
   Genes: Despr_2016 or Despr_3249 or MetaCyc_GH80_3305_MONOMER

5. sn-Glycero-3-phosphoethanolamine glycerophosphohydrolase, EC 3.1.4.2, 3.1.4.46
   H2O + sn-glycero-3-phosphoethanolamine zwitterion <-> H(+) + ethanolamine + sn-glycerol 3-phosphate(2-)  (intracellular)
   Genes: Despr_1625

6. L-1-phosphatidylethanolamine:L-serine phosphatidyltransferase, EC 2.7.8.29
   ethanolamine + 3-sn-phosphatidyl-L-serine <-> sn-glycero-3-phosphoethanolamine zwitterion + L-serine  (intracellular)
   Genes: Despr_1221 or Despr_2536

7. Phosphatidylethanolamine 2-acylhydrolase, EC 3.1.1.4
   H2O + sn-glycero-3-phosphoethanolamine zwitterion <-> H(+) + fatty acid anion + 1-acyl-sn-glycero-3-phosphoethanolamine  (intracellular)
   Genes: Despr_1842

8. Phosphatidylcholine 1-acylhydrolase, EC 3.1.1.32
   H(+) + 2-acylglycerophosphocholine + fatty acid anion <-> H(+) + a 1,2-diacyl-sn-glycero-3-phosphocholine + H2O  (intracellular)
   Genes: Despr_1842 or MetaCyc_GH80_1870_MONOMER

9. Phosphatidylcholine 2-acylhydrolase, EC 3.1.1.4
   H(+) + fatty acid anion + 1-acylglycerophosphocholine <-> H(+) + a 1,2-diacyl-sn-glycero-3-phosphocholine + H2O  (intracellular)
   Genes: Despr_1842

10. Phosphatidylserine 1-acylhydrolase, EC 3.1.1.32
   H2O + 3-sn-phosphatidyl-L-serine <-> 2-acyl-sn-glycero-3-phosphoserine + fatty acid anion  (intracellular)
   Genes: Despr_1842

11. Phosphatidylethanolamine 1-acylhydrolase, EC 3.1.1.32
   H2O + sn-glycero-3-phosphoethanolamine zwitterion <-> H(+) + fatty acid anion + 2-acyl-sn-glycero-3-phosphoethanolamine  (intracellular)
   Genes: Despr_1842 or MetaCyc_GH80_1870_MONOMER

12. 2-Acyl-sn-glycero-3-phosphoethanolamine O-acyltransferase, EC 2.3.1.40
   2-acyl-sn-glycero-3-phosphoethanolamine + acyl-[acyl-carrier protein] <-> sn-glycero-3-phosphoethanolamine zwitterion + holo-[acyl-carrier protein]  (intracellular)
   Genes: Despr_2551

13. Phsophatidyl-L-serine carboxy-lyase, EC 4.1.1.65
   H(+) + 3-sn-phosphatidyl-L-serine <-> CO(2) + sn-glycero-3-phosphoethanolamine zwitterion  (intracellular)
   Genes: Despr_1221 or Despr_2536 or MetaCyc_GH80_1240_MONOMER or MetaCyc_GH80_2575_MONOMER

14. sn-Glycerol-3-phosphate:NAD+ 2-oxidoreductase, EC 1.1.1.261, 1.1.1.8, 1.1.1.94
   H(+) + NADH(2-) + glycerone phosphate <-> sn-glycerol 3-phosphate(2-) + NAD(+)  (intracellular)
   Genes: Despr_3293

15. sn-Glycerol-3-phosphate:NADP+ 2-oxidoreductase, EC 1.1.1.261, 1.1.1.94
   H(+) + NADPH + glycerone phosphate <-> NADP(+) + sn-glycerol 3-phosphate(2-)  (intracellular)
   Genes: Despr_3293 or MetaCyc_GH80_3349_MONOMER

16. Phosphatidylglycerophosphate phosphohydrolase, EC 3.1.3.27
   H2O + 3-(3-sn-phosphatidyl)-sn-glycerol 1-phosphate <-> sn-glycerol 3-phosphate(2-) + phosphate  (intracellular)
   Genes: Despr_3254 or MetaCyc_GH80_3310_MONOMER

17. CTP:sn-glycerol-3-phosphate cytidylyltransferase, EC 2.7.7.39
   H(+) + diphosphate(3-) + CDP-glycerol(2-) <-> H(+) + CTP(3-) + sn-glycerol 3-phosphate(2-)  (intracellular)
   Genes: Despr_2084 or MetaCyc_GH80_2114_MONOMER

18. CTP:1,2-diacyl-sn-glycerol 3-phosphotransferase, EC 2.7.1.174
   H(+) + a 1,2-diacylglycerol-3-phosphate + CDP <-> 1,2-diacyl-sn-glycerol + CTP(3-)  (intracellular)
   Genes: Despr_2155 or Despr_3235

19. ATP:1,2-diacylglycerol 3-phosphotransferase, EC 2.7.1.107
   H(+) + a 1,2-diacylglycerol-3-phosphate + ADP <-> ATP + 1,2-diacyl-sn-glycerol  (intracellular)
   Genes: Despr_2155 or Despr_3235 or MetaCyc_GH80_2185_MONOMER or MetaCyc_GH80_3291_MONOMER

20. 1,2-diacyl-sn-glycerol 3-phosphate phosphohydrolase, EC 3.1.3.4, 3.1.3.81
   1,2-diacyl-sn-glycerol + phosphate <-> a 1,2-diacylglycerol-3-phosphate + H2O  (intracellular)
   Genes: Despr_2155 or Despr_3235

21. sn-Glycero-3-phosphocholine glycerophosphohydrolase, EC 3.1.4.2, 3.1.4.46
   H2O + L-alpha-glycerophosphocholine <-> H(+) + sn-glycerol 3-phosphate(2-) + choline  (intracellular)
   Genes: Despr_1625

22. CDP-diacylglycerol:sn-glycerol-3-phosphate 3-phosphatidyltransferase, EC 2.7.8.5
   H(+) + CMP + 3-(3-sn-phosphatidyl)-sn-glycerol 1-phosphate <-> a CDP-diacylglycerol + sn-glycerol 3-phosphate(2-)  (intracellular)
   Genes: Despr_0528 or MetaCyc_GH80_538_MONOMER

23. CDP-diacylglycerol:phosphatidylglycerol 3-phosphatidyltransferase, EC 2.7.8.-, 2.7.8.5
   H(+) + CMP + a cardiolipin <-> a CDP-diacylglycerol + sn-glycerol 3-phosphate(2-)  (intracellular)
   Genes: Despr_0559 or Despr_1674

24. R07390, EC 2.7.8.-
   alditol + a cardiolipin <-> 2 sn-glycerol 3-phosphate(2-)  (intracellular)
   Genes: Despr_0559 or Despr_1674

Genes: Despr_2537, MetaCyc_GH80_2576_MONOMER, Despr_0575, MetaCyc_GH80_585_MONOMER, Despr_2016, Despr_3249, MetaCyc_GH80_3305_MONOMER, Despr_2155, Despr_3235, MetaCyc_GH80_2185_MONOMER, MetaCyc_GH80_3291_MONOMER, Despr_1842, MetaCyc_GH80_1870_MONOMER, Despr_1625, Despr_3293, MetaCyc_GH80_3349_MONOMER, Despr_3254, MetaCyc_GH80_3310_MONOMER, Despr_0821, MetaCyc_GH80_839_MONOMER, Despr_2084, MetaCyc_GH80_2114_MONOMER, Despr_1221, Despr_2536, MetaCyc_GH80_1240_MONOMER, MetaCyc_GH80_2575_MONOMER, Despr_2551, Despr_0528, MetaCyc_GH80_538_MONOMER, Despr_0559, Despr_1674